Pathway: Bacterial chemotaxis - Haloplanus rubicundus CBA1113
KEGG pathway haj02030
Organism: Haloplanus rubicundus CBA1113 (Prokaryotes > Archaea > Methanobacteriota > Haloplanus)
Genes are placed on KEGG's reference pathway by orthology. The organism may not use every step.
Class: Cellular Processes > Cell motility

Chemotaxis is the process by which cells sense chemical gradients in their environment and then move towards more favorable conditions. In chemotaxis, events at the receptors control autophosphorylation of the CheA histidine kinase, and the phosphohistidine is the substrate for the response regulator CheY, which catalyzes the transfer of the phosphoryl group to a conserved aspartate. The resulting CheY-P can interact with the switch mechanism in the motor. This interaction causes a change in behavior, such as in direction or speed of rotation of flagella.

Interactions and regulation (reference wiring, genes placed by orthology)
  DU500_10730 [cheA] activates DU500_10660 [cheY] and DU500_10735 [cheB] by phosphorylation.
  DU500_10735 [cheB] activates and inhibits DU500_01905 [mcp] group (DU500_01905 [mcp], DU500_02895 [mcp], DU500_03825 [mcp], DU500_04125 [mcp], DU500_04355 [mcp], DU500_05785 [mcp], DU500_10005 [mcp], DU500_12310 [mcp], DU500_12560 [mcp]) by demethylation.
  DU500_01905 [mcp] group activates the complex of DU500_10610 [cheW]/DU500_10740 [cheW] + DU500_10730 [cheA].
  DU500_10660 [cheY] dissociates from DU500_10665 [cheC].
  DU500_10665 [cheC] binds DU500_10670 [cheD].
  DU500_10670 [cheD] activates DU500_01905 [mcp] group.
  DU500_10725 [cheR] activates and inhibits DU500_01905 [mcp] group by methylation.

Genes
  DU500_01905: methyl-accepting chemotaxis protein [K03406]
  DU500_02895: PAS domain S-box protein [K03406]
  DU500_03825: PAS domain-containing protein [K03406]
  DU500_04125: methyl-accepting chemotaxis protein [K03406]
  DU500_04355: methyl-accepting chemotaxis protein [K03406]
  DU500_05785: methyl-accepting chemotaxis protein [K03406]
  DU500_10005: methyl-accepting chemotaxis protein [K03406]
  DU500_12310: sensor histidine kinase [K03406]
  DU500_12560: sensor histidine kinase [K03406]
  DU500_10730: chemotaxis protein CheA [K03407; EC 2.7.13.3]
  DU500_10610: chemotaxis protein CheW [K03408]
  DU500_10740: chemotaxis protein CheW [K03408]
  DU500_10660: response regulator [K03413]
  DU500_10665: chemotaxis protein CheA [K03410]
  DU500_10735: chemotaxis response regulator protein-glutamate methylesterase [K03412; EC 3.1.1.61, 3.5.1.44]
  DU500_10670: chemotaxis protein CheD [K03411; EC 3.5.1.44]
  DU500_10725: protein-glutamate O-methyltransferase CheR [K00575; EC 2.1.1.80]
